Biosynthesis of amino acids - Bacillus glycinifermentans
KEGG pathway bgy01230
Organism: Bacillus glycinifermentans (Prokaryotes > Bacteria > Bacilli > Bacillus)
Derived from the reference map by orthology, which does not show that the pathway is active here.
Class: Pathway map

[Valine/isoleucine biosynthesis, pyruvate => valine / 2-oxobutanoate => isoleucine (module M00019, complete in this genome)]
Step 1: Pyruvate => (S)-2-Acetolactate. (S)-2-Acetolactate + CO2 <=> 2 Pyruvate (R00226, EC 2.2.1.6). Catalysed by acetolactate synthase I/II/III large subunit: ilvB (BGLY_3289), alsS (BGLY_4248); acetolactate synthase I/III small subunit: ilvH (BGLY_3288).
Step 2: (S)-2-Acetolactate <=> 3-Hydroxy-3-methyl-2-oxobutanoic acid (R05071, EC 1.1.1.86). Catalysed by ketol-acid reductoisomerase: ilvC (BGLY_3287).
Step 3: 3-Hydroxy-3-methyl-2-oxobutanoic acid => (R)-2,3-Dihydroxy-3-methylbutanoate. (R)-2,3-Dihydroxy-3-methylbutanoate + NADP+ <=> 3-Hydroxy-3-methyl-2-oxobutanoic acid + NADPH + H+ (R04440, EC 1.1.1.86). Catalysed by ketol-acid reductoisomerase: ilvC.
Alternative to steps 2-3: (S)-2-Acetolactate => (R)-2,3-Dihydroxy-3-methylbutanoate. (R)-2,3-Dihydroxy-3-methylbutanoate + NADP+ <=> (S)-2-Acetolactate + NADPH + H+ (R04439, EC 1.1.1.86). Catalysed by ketol-acid reductoisomerase: ilvC.
Step 4: (R)-2,3-Dihydroxy-3-methylbutanoate => 3-Methyl-2-oxobutanoic acid. (R)-2,3-Dihydroxy-3-methylbutanoate <=> 3-Methyl-2-oxobutanoic acid + H2O (R04441, EC 4.2.1.9). Catalysed by dihydroxy-acid dehydratase: ilvD (BGLY_2578).
Step 5: 3-Methyl-2-oxobutanoic acid <=> L-Valine. L-Valine + 2-Oxoglutarate <=> 3-Methyl-2-oxobutanoic acid + L-Glutamate (R01214, EC 2.6.1.42). Catalysed by branched-chain amino acid aminotransferase: BGLY_3290, ilvK (BGLY_4512).
Step 6: New starting compound: 2-Oxobutanoate => (S)-2-Aceto-2-hydroxybutanoate. Pyruvate + 2-Oxobutanoate <=> (S)-2-Aceto-2-hydroxybutanoate + CO2 (R08648, EC 2.2.1.6). Catalysed by acetolactate synthase I/II/III large subunit: ilvB, alsS; acetolactate synthase I/III small subunit: ilvH.
Step 7: (S)-2-Aceto-2-hydroxybutanoate <=> (R)-3-Hydroxy-3-methyl-2-oxopentanoate (R05069, EC 1.1.1.86). Catalysed by ketol-acid reductoisomerase: ilvC.
Step 8: (R)-3-Hydroxy-3-methyl-2-oxopentanoate => (R)-2,3-Dihydroxy-3-methylpentanoate. (R)-2,3-Dihydroxy-3-methylpentanoate + NADP+ <=> (R)-3-Hydroxy-3-methyl-2-oxopentanoate + NADPH + H+ (R05068, EC 1.1.1.86). Catalysed by ketol-acid reductoisomerase: ilvC.
Step 9: (R)-2,3-Dihydroxy-3-methylpentanoate => (S)-3-Methyl-2-oxopentanoic acid. (R)-2,3-Dihydroxy-3-methylpentanoate <=> (S)-3-Methyl-2-oxopentanoic acid + H2O (R05070, EC 4.2.1.9). Catalysed by dihydroxy-acid dehydratase: ilvD.
Step 10: (S)-3-Methyl-2-oxopentanoic acid <=> L-Isoleucine. L-Isoleucine + 2-Oxoglutarate <=> (S)-3-Methyl-2-oxopentanoic acid + L-Glutamate (R02199, EC 2.6.1.42). Catalysed by branched-chain amino acid aminotransferase: BGLY_3290, ilvK.

[Lysine biosynthesis, acetyl-DAP pathway, aspartate => lysine (module M00525, complete in this genome)]
Step 1: L-Aspartate => 4-Phospho-L-aspartate. ATP + L-Aspartate <=> ADP + 4-Phospho-L-aspartate (R00480, EC 2.7.2.4). Catalysed by aspartate kinase: yclM (BGLY_0477), dapG (BGLY_2095), lysC (BGLY_3382).
Step 2: 4-Phospho-L-aspartate => L-Aspartate 4-semialdehyde. L-Aspartate 4-semialdehyde + Orthophosphate + NADP+ <=> 4-Phospho-L-aspartate + NADPH + H+ (R02291, EC 1.2.1.11). Catalysed by aspartate-semialdehyde dehydrogenase: asd (BGLY_2094).
Step 3: L-Aspartate 4-semialdehyde => (2S,4S)-4-Hydroxy-2,3,4,5-tetrahydrodipicolinate. L-Aspartate 4-semialdehyde + Pyruvate <=> (2S,4S)-4-Hydroxy-2,3,4,5-tetrahydrodipicolinate + H2O (R10147, EC 4.3.3.7). Catalysed by 4-hydroxy-tetrahydrodipicolinate synthase: dapA (BGLY_2096), BGLY_4096.
Step 4: (2S,4S)-4-Hydroxy-2,3,4,5-tetrahydrodipicolinate => 2,3,4,5-Tetrahydrodipicolinate. 2,3,4,5-Tetrahydrodipicolinate + NAD+ + H2O <=> (2S,4S)-4-Hydroxy-2,3,4,5-tetrahydrodipicolinate + NADH + H+ (R04198, EC 1.17.1.8). Catalysed by 4-hydroxy-tetrahydrodipicolinate reductase: dapB (BGLY_2658). Alternatively: 2,3,4,5-Tetrahydrodipicolinate + NADP+ + H2O <=> (2S,4S)-4-Hydroxy-2,3,4,5-tetrahydrodipicolinate + NADPH + H+ (R04199, EC 1.17.1.8). Catalysed by 4-hydroxy-tetrahydrodipicolinate reductase: dapB.
Step 5: 2,3,4,5-Tetrahydrodipicolinate => N-Acetyl-L-2-amino-6-oxopimelate. 2,3,4,5-Tetrahydrodipicolinate + Acetyl-CoA + H2O <=> N-Acetyl-L-2-amino-6-oxopimelate + CoA (R04364, EC 2.3.1.89). Catalysed by tetrahydrodipicolinate N-acetyltransferase: dapH (BGLY_1625).
Step 6: N-Acetyl-L-2-amino-6-oxopimelate => N6-Acetyl-LL-2,6-diaminoheptanedioate. N6-Acetyl-LL-2,6-diaminoheptanedioate + 2-Oxoglutarate <=> N-Acetyl-L-2-amino-6-oxopimelate + L-Glutamate (R04467, EC 2.6.1.-). Catalysed by aminotransferase: patA (BGLY_1604).
Step 7: N6-Acetyl-LL-2,6-diaminoheptanedioate => LL-2,6-Diaminoheptanedioate. N6-Acetyl-LL-2,6-diaminoheptanedioate + H2O <=> Acetate + LL-2,6-Diaminoheptanedioate (R02733, EC 3.5.1.47). Catalysed by N-acetyldiaminopimelate deacetylase: BGLY_1626.
Step 8: LL-2,6-Diaminoheptanedioate <=> meso-2,6-Diaminoheptanedioate (R02735, EC 5.1.1.7). Catalysed by diaminopimelate epimerase: dapF (BGLY_3782).
Step 9: meso-2,6-Diaminoheptanedioate => L-Lysine. meso-2,6-Diaminoheptanedioate <=> L-Lysine + CO2 (R00451, EC 4.1.1.20). Catalysed by diaminopimelate decarboxylase: lysA (BGLY_2751).

[Methionine biosynthesis, aspartate => homoserine => methionine (module M00017, complete in this genome)]
Step 1: L-Aspartate => 4-Phospho-L-aspartate. Reaction R00480 (yclM, dapG, lysC), as in step 1 of module M00525.
Step 2: 4-Phospho-L-aspartate => L-Aspartate 4-semialdehyde. Reaction R02291 (asd), as in step 2 of module M00525.
Step 3: L-Aspartate 4-semialdehyde => L-Homoserine. L-Homoserine + NAD+ <=> L-Aspartate 4-semialdehyde + NADH + H+ (R01773, EC 1.1.1.3). Catalysed by homoserine dehydrogenase: hom (BGLY_3795). Alternatively: L-Homoserine + NADP+ <=> L-Aspartate 4-semialdehyde + NADPH + H+ (R01775, EC 1.1.1.3). Catalysed by homoserine dehydrogenase: hom.
Step 4: L-Homoserine => O-Succinyl-L-homoserine. Succinyl-CoA + L-Homoserine <=> CoA + O-Succinyl-L-homoserine (R01777, EC 2.3.1.46). Catalysed by homoserine O-succinyltransferase/O-acetyltransferase: metA (BGLY_2583).
Step 5: O-Succinyl-L-homoserine => L-Cystathionine. O-Succinyl-L-homoserine + L-Cysteine <=> L-Cystathionine + Succinate (R03260, EC 2.5.1.48). Catalysed by cystathionine gamma-synthase: metI (BGLY_1307).
Step 6: From the product of step 3: L-Homoserine => O-Phospho-L-homoserine. ATP + L-Homoserine <=> ADP + O-Phospho-L-homoserine (R01771, EC 2.7.1.39). Catalysed by homoserine kinase: thrB (BGLY_3793).
Step 7: O-Phospho-L-homoserine => L-Cystathionine. Reaction R13363. No gene is listed for this step.
Step 8: L-Cystathionine => L-Homocysteine. L-Cystathionine + H2O <=> L-Homocysteine + Ammonia + Pyruvate (R01286, EC 4.4.1.13). Catalysed by cysteine-S-conjugate beta-lyase: metC (BGLY_1308); cysteine-S-conjugate beta-lyase: patB (BGLY_3711).
Step 9: L-Homocysteine => L-Methionine. 5-Methyltetrahydrofolate + L-Homocysteine <=> Tetrahydrofolate + L-Methionine (R00946, EC 2.1.1.13). Catalysed by 5-methyltetrahydrofolate--homocysteine methyltransferase: metH (BGLY_1221); methionine synthase / methylenetetrahydrofolate reductase (NADH): yitJ (BGLY_1222). Alternatively: 5-Methyltetrahydropteroyltri-L-glutamate + L-Homocysteine <=> Tetrahydropteroyltri-L-glutamate + L-Methionine (R04405, EC 2.1.1.14). Catalysed by 5-methyltetrahydropteroyltriglutamate--homocysteine methyltransferase: metE (BGLY_1416).

[Histidine biosynthesis, PRPP => histidine (module M00026, complete in this genome)]
Step 1: 5-Phospho-alpha-D-ribose 1-diphosphate => 1-(5-Phospho-D-ribosyl)-ATP. 1-(5-Phospho-D-ribosyl)-ATP + Diphosphate <=> ATP + 5-Phospho-alpha-D-ribose 1-diphosphate (R01071, EC 2.4.2.17). Catalysed by ATP phosphoribosyltransferase: hisG (BGLY_4135); ATP phosphoribosyltransferase regulatory subunit: hisZ (BGLY_4136).
Step 2: 1-(5-Phospho-D-ribosyl)-ATP => Phosphoribosyl-AMP. 1-(5-Phospho-D-ribosyl)-ATP + H2O <=> Phosphoribosyl-AMP + Diphosphate (R04035, EC 3.6.1.31). Catalysed by phosphoribosyl-AMP cyclohydrolase / phosphoribosyl-ATP pyrophosphohydrolase: hisI (BGLY_4129).
Step 3: Phosphoribosyl-AMP => 5-(5-Phospho-D-ribosylaminoformimino)-1-(5-phosphoribosyl)-imidazole-4-carboxamide. Phosphoribosyl-AMP + H2O <=> 5-(5-Phospho-D-ribosylaminoformimino)-1-(5-phosphoribosyl)-imidazole-4-carboxamide (R04037, EC 3.5.4.19). Catalysed by phosphoribosyl-AMP cyclohydrolase / phosphoribosyl-ATP pyrophosphohydrolase: hisI.
Step 4: 5-(5-Phospho-D-ribosylaminoformimino)-1-(5-phosphoribosyl)-imidazole-4-carboxamide <=> N-(5'-Phospho-D-1'-ribulosylformimino)-5-amino-1-(5''-phospho-D-ribosyl)-4-imidazolecarboxamide (R04640, EC 5.3.1.16). Catalysed by phosphoribosylformimino-5-aminoimidazole carboxamide ribotide isomerase: hisA (BGLY_4131).
Step 5: N-(5'-Phospho-D-1'-ribulosylformimino)-5-amino-1-(5''-phospho-D-ribosyl)-4-imidazolecarboxamide => D-erythro-1-(Imidazol-4-yl)glycerol 3-phosphate. N-(5'-Phospho-D-1'-ribulosylformimino)-5-amino-1-(5''-phospho-D-ribosyl)-4-imidazolecarboxamide + L-Glutamine <=> D-erythro-1-(Imidazol-4-yl)glycerol 3-phosphate + 1-(5'-Phosphoribosyl)-5-amino-4-imidazolecarboxamide + L-Glutamate (R04558, EC 4.3.2.10). Catalysed by imidazole glycerol-phosphate synthase subunit HisF: hisF (BGLY_4130); imidazole glycerol-phosphate synthase subunit HisH: hisH (BGLY_4132).
Step 6: D-erythro-1-(Imidazol-4-yl)glycerol 3-phosphate => 3-(Imidazol-4-yl)-2-oxopropyl phosphate. D-erythro-1-(Imidazol-4-yl)glycerol 3-phosphate <=> 3-(Imidazol-4-yl)-2-oxopropyl phosphate + H2O (R03457, EC 4.2.1.19). Catalysed by imidazoleglycerol-phosphate dehydratase: hisB (BGLY_4133).
Step 7: 3-(Imidazol-4-yl)-2-oxopropyl phosphate => L-Histidinol phosphate. L-Histidinol phosphate + 2-Oxoglutarate <=> 3-(Imidazol-4-yl)-2-oxopropyl phosphate + L-Glutamate (R03243, EC 2.6.1.9). Catalysed by histidinol-phosphate aminotransferase: hisC (BGLY_2672).
Step 8: L-Histidinol phosphate => L-Histidinol. L-Histidinol phosphate + H2O <=> L-Histidinol + Orthophosphate (R03013, EC 3.1.3.15). Catalysed by histidinol-phosphatase (PHP family): BGLY_3491.
Step 9: L-Histidinol => L-Histidinal. L-Histidinol + NAD+ <=> L-Histidinal + NADH + H+ (R03012, EC 1.1.1.23). Catalysed by histidinol dehydrogenase: hisD (BGLY_4134).
Step 10: L-Histidinal => L-Histidine. L-Histidinal + H2O + NAD+ <=> L-Histidine + NADH + H+ (R01163, EC 1.1.1.23). Catalysed by histidinol dehydrogenase: hisD.

[Shikimate pathway, phosphoenolpyruvate + erythrose-4P => chorismate (module M00022, complete in this genome)]
Step 1: Phosphoenolpyruvate + D-Erythrose 4-phosphate => 2-Dehydro-3-deoxy-D-arabino-heptonate 7-phosphate. Phosphoenolpyruvate + D-Erythrose 4-phosphate + H2O <=> 2-Dehydro-3-deoxy-D-arabino-heptonate 7-phosphate + Orthophosphate (R01826, EC 2.5.1.54). Catalysed by 3-deoxy-7-phosphoheptulonate synthase / chorismate mutase: aroA2 (BGLY_3524).
Step 2: 2-Dehydro-3-deoxy-D-arabino-heptonate 7-phosphate => 3-Dehydroquinate. 2-Dehydro-3-deoxy-D-arabino-heptonate 7-phosphate <=> 3-Dehydroquinate + Orthophosphate (R03083, EC 4.2.3.4). Catalysed by 3-dehydroquinate synthase: aroB (BGLY_2680).
Step 3: 3-Dehydroquinate => 3-Dehydroshikimate. 3-Dehydroquinate <=> 3-Dehydroshikimate + H2O (R03084, EC 4.2.1.10). Catalysed by 3-dehydroquinate dehydratase I: BGLY_0955; 3-dehydroquinate dehydratase II: aroQ (BGLY_2895).
Step 4: 3-Dehydroshikimate => Shikimate. Shikimate + NADP+ <=> 3-Dehydroshikimate + NADPH + H+ (R02413, EC 1.1.1.25). Catalysed by shikimate dehydrogenase: aroE (BGLY_3027).
Step 5: Shikimate => Shikimate 3-phosphate. ATP + Shikimate <=> ADP + Shikimate 3-phosphate (R02412, EC 2.7.1.71). Catalysed by shikimate kinase: BGLY_0378.
Step 6: Shikimate 3-phosphate => 5-O-(1-Carboxyvinyl)-3-phosphoshikimate. Phosphoenolpyruvate + Shikimate 3-phosphate <=> Orthophosphate + 5-O-(1-Carboxyvinyl)-3-phosphoshikimate (R03460, EC 2.5.1.19). Catalysed by 3-phosphoshikimate 1-carboxyvinyltransferase: aroA1 (BGLY_2670).
Step 7: 5-O-(1-Carboxyvinyl)-3-phosphoshikimate => Chorismate. 5-O-(1-Carboxyvinyl)-3-phosphoshikimate <=> Chorismate + Orthophosphate (R01714, EC 4.2.3.5). Catalysed by chorismate synthase: aroC (BGLY_2681).

[Glycolysis, core module involving three-carbon compounds (module M00002, complete in this genome)]
Step 1: Glycerone phosphate <=> D-Glyceraldehyde 3-phosphate. D-Glyceraldehyde 3-phosphate <=> Glycerone phosphate (R01015, EC 5.3.1.1). Catalysed by triosephosphate isomerase (TIM): tpiA (BGLY_4048).
Step 2: D-Glyceraldehyde 3-phosphate <=> 3-Phospho-D-glyceroyl phosphate. D-Glyceraldehyde 3-phosphate + Orthophosphate + NAD+ <=> 3-Phospho-D-glyceroyl phosphate + NADH + H+ (R01061, EC 1.2.1.12, 1.2.1.59). Catalysed by glyceraldehyde 3-phosphate dehydrogenase (phosphorylating): gapA (BGLY_4050); glyceraldehyde-3-phosphate dehydrogenase (NAD(P)+) (phosphorylating): gapB (BGLY_3440). Alternatively: D-Glyceraldehyde 3-phosphate + Orthophosphate + NADP+ <=> 3-Phospho-D-glyceroyl phosphate + NADPH + H+ (R01063, EC 1.2.1.59). Catalysed by glyceraldehyde-3-phosphate dehydrogenase (NAD(P)+) (phosphorylating): gapB.
Step 3: 3-Phospho-D-glyceroyl phosphate <=> 3-Phospho-D-glycerate. ATP + 3-Phospho-D-glycerate <=> ADP + 3-Phospho-D-glyceroyl phosphate (R01512, EC 2.7.2.3). Catalysed by phosphoglycerate kinase: pgk (BGLY_4049).
Step 4: 3-Phospho-D-glycerate <=> 2-Phospho-D-glycerate. 2-Phospho-D-glycerate <=> 3-Phospho-D-glycerate (R01518, EC 5.4.2.12). Catalysed by 2,3-bisphosphoglycerate-independent phosphoglycerate mutase: gpmI (BGLY_4047).
Step 5: 2-Phospho-D-glycerate <=> Phosphoenolpyruvate. 2-Phospho-D-glycerate <=> Phosphoenolpyruvate + H2O (R00658, EC 4.2.1.11). Catalysed by enolase 1/2/3: eno (BGLY_4046).
Step 6: Phosphoenolpyruvate => Pyruvate. ATP + Pyruvate <=> ADP + Phosphoenolpyruvate (R00200, EC 2.7.1.40). Catalysed by pyruvate kinase: pyk (BGLY_3453).

[Ornithine biosynthesis, glutamate => ornithine (module M00028, complete in this genome)]
Step 1: L-Glutamate => N-Acetyl-L-glutamate. Acetyl-CoA + L-Glutamate <=> CoA + N-Acetyl-L-glutamate (R00259, EC 2.3.1.1). Catalysed by glutamate N-acetyltransferase / amino-acid N-acetyltransferase: argJ (BGLY_1235).
Step 2: N-Acetyl-L-glutamate => N-Acetyl-L-glutamate 5-phosphate. ATP + N-Acetyl-L-glutamate <=> ADP + N-Acetyl-L-glutamate 5-phosphate (R02649, EC 2.7.2.8). Catalysed by acetylglutamate kinase: argB (BGLY_1236).
Step 3: N-Acetyl-L-glutamate 5-phosphate => N-Acetyl-L-glutamate 5-semialdehyde. N-Acetyl-L-glutamate 5-semialdehyde + Orthophosphate + NADP+ <=> N-Acetyl-L-glutamate 5-phosphate + NADPH + H+ (R03443, EC 1.2.1.38). Catalysed by N-acetyl-gamma-glutamyl-phosphate reductase: argC (BGLY_1234).
Step 4: N-Acetyl-L-glutamate 5-semialdehyde => N-Acetylornithine. N-Acetylornithine + 2-Oxoglutarate <=> N-Acetyl-L-glutamate 5-semialdehyde + L-Glutamate (R02283, EC 2.6.1.11). Catalysed by acetylornithine/N-succinyldiaminopimelate aminotransferase: BGLY_1237.
Step 5: N-Acetylornithine => L-Ornithine. N-Acetylornithine + H2O <=> Acetate + L-Ornithine (R00669, EC 3.5.1.16). Catalysed by acetylornithine deacetylase: yodQ (BGLY_2549). Alternatively: N-Acetylornithine + L-Glutamate <=> L-Ornithine + N-Acetyl-L-glutamate (R02282, EC 2.3.1.35). Catalysed by glutamate N-acetyltransferase / amino-acid N-acetyltransferase: argJ.

[Cysteine biosynthesis, methionine => cysteine (module M00609, complete in this genome)]
Step 1: L-Methionine => S-Adenosyl-L-methionine. Orthophosphate + Diphosphate + S-Adenosyl-L-methionine <=> ATP + L-Methionine + H2O (R00177, EC 2.5.1.6). Catalysed by S-adenosylmethionine synthetase: metK (BGLY_3604).
Step 2: S-Adenosyl-L-methionine <=> S-Adenosyl-L-homocysteine (R10404, EC 2.1.1.-). Catalysed by putative AdoMet-dependent methyltransferase: yrrT (BGLY_3175).
Step 3: S-Adenosyl-L-homocysteine => S-Ribosyl-L-homocysteine. S-Adenosyl-L-homocysteine + H2O <=> S-Ribosyl-L-homocysteine + Adenine (R00194, EC 3.2.2.9). Catalysed by adenosylhomocysteine nucleosidase: mtnN (BGLY_3174).
Step 4: S-Ribosyl-L-homocysteine => L-Homocysteine. S-Ribosyl-L-homocysteine <=> (S)-4,5-Dihydroxypentane-2,3-dione + L-Homocysteine (R01291, EC 4.4.1.21). Catalysed by S-ribosylhomocysteine lyase: luxS (BGLY_3618).
Step 5: L-Homocysteine => L-Cystathionine. O-Acetyl-L-serine + L-Homocysteine <=> L-Cystathionine + Acetate (R10305, EC 2.5.1.134). Catalysed by cystathionine beta-synthase (O-acetyl-L-serine): yrhA (BGLY_3173).
Step 6: L-Cystathionine => L-Cysteine. L-Cystathionine + H2O <=> L-Cysteine + Ammonia + 2-Oxobutanoate (R01001, EC 4.4.1.1). Catalysed by cystathionine gamma-lyase / homocysteine desulfhydrase: mccB (BGLY_3172).

[Pentose phosphate pathway, non-oxidative phase, fructose-6P => ribose-5P (module M00007, complete in this genome)]
Step 1: D-Fructose 6-phosphate + D-Glyceraldehyde 3-phosphate <=> D-Erythrose 4-phosphate + D-Xylulose 5-phosphate (R01067, EC 2.2.1.1). Catalysed by transketolase: tkt (BGLY_2251).
Step 2: D-Erythrose 4-phosphate + D-Fructose 6-phosphate <=> Sedoheptulose 7-phosphate + D-Glyceraldehyde 3-phosphate. Sedoheptulose 7-phosphate + D-Glyceraldehyde 3-phosphate <=> D-Erythrose 4-phosphate + D-Fructose 6-phosphate (R08575, EC 2.2.1.2). Catalysed by transaldolase: tal (BGLY_4363).
Step 3: Sedoheptulose 7-phosphate + D-Glyceraldehyde 3-phosphate <=> D-Ribose 5-phosphate + D-Xylulose 5-phosphate (R01641, EC 2.2.1.1). Catalysed by transketolase: tkt.
Step 4: D-Xylulose 5-phosphate <=> D-Ribulose 5-phosphate. D-Ribulose 5-phosphate <=> D-Xylulose 5-phosphate (R01529, EC 5.1.3.1). Catalysed by ribulose-phosphate 3-epimerase: rpe (BGLY_1796).
Step 5: D-Ribulose 5-phosphate <=> D-Ribose 5-phosphate. D-Ribose 5-phosphate <=> D-Ribulose 5-phosphate (R01056, EC 5.3.1.6). Catalysed by ribose 5-phosphate isomerase B: ywlF (BGLY_4342).

[Formaldehyde assimilation, ribulose monophosphate pathway (module M00345, complete in this genome)]
Step 1: D-Ribulose 5-phosphate + Formaldehyde <=> D-arabino-Hex-3-ulose 6-phosphate (R05338, EC 4.1.2.43). Catalysed by 3-hexulose-6-phosphate synthase: hxlA (BGLY_3090).
Step 2: D-arabino-Hex-3-ulose 6-phosphate <=> D-Fructose 6-phosphate (R05339, EC 5.3.1.27). Catalysed by 6-phospho-3-hexuloisomerase: hxlB (BGLY_3089).
Step 3: D-Fructose 6-phosphate <=> D-Fructose 1,6-bisphosphate. ATP + D-Fructose 6-phosphate <=> ADP + D-Fructose 1,6-bisphosphate (R00756, EC 2.7.1.11). Catalysed by 6-phosphofructokinase 1: pfkA (BGLY_3454).
Step 4: D-Fructose 1,6-bisphosphate <=> D-Glyceraldehyde 3-phosphate. D-Fructose 1,6-bisphosphate <=> Glycerone phosphate + D-Glyceraldehyde 3-phosphate (R01068, EC 4.1.2.13). Catalysed by fructose-bisphosphate aldolase, class II: fbaA (BGLY_4364).

[Serine biosynthesis, glycerate-3P => serine (module M00020, complete in this genome)]
Step 1: 3-Phospho-D-glycerate <=> 3-Phosphonooxypyruvate. 3-Phospho-D-glycerate + NAD+ <=> 3-Phosphonooxypyruvate + NADH + H+ (R01513, EC 1.1.1.95). Catalysed by D-3-phosphoglycerate dehydrogenase / 2-oxoglutarate reductase: serA (BGLY_2717).
Step 2: 3-Phosphonooxypyruvate <=> O-Phospho-L-serine. O-Phospho-L-serine + 2-Oxoglutarate <=> 3-Phosphonooxypyruvate + L-Glutamate (R04173, EC 2.6.1.52). Catalysed by phosphoserine aminotransferase: serC (BGLY_1116).
Step 3: O-Phospho-L-serine => L-Serine. O-Phospho-L-serine + H2O <=> L-Serine + Orthophosphate (R00582, EC 3.1.3.3). Catalysed by phosphoserine phosphatase: ysaA (BGLY_3429).

[Citrate cycle, first carbon oxidation, oxaloacetate => 2-oxoglutarate (module M00010, complete in this genome)]
Step 1: Oxaloacetate + Acetyl-CoA => Citrate. Citrate + CoA <=> Acetyl-CoA + H2O + Oxaloacetate (R00351, EC 2.3.3.1, 2.3.3.5). Catalysed by citrate synthase: citA (BGLY_1041), mmgD (BGLY_4500); 2-methylcitrate synthase: citZ (BGLY_3449).
Step 2: Citrate => Isocitrate. Citrate <=> cis-Aconitate + H2O (R01325, EC 4.2.1.3). Catalysed by aconitate hydratase A / 2-methylisocitrate dehydratase: citB (BGLY_2261). Then: Isocitrate <=> cis-Aconitate + H2O (R01900, EC 4.2.1.3). Catalysed by aconitate hydratase A / 2-methylisocitrate dehydratase: citB. Alternatively: Citrate <=> Isocitrate (R01324, EC 4.2.1.3). Catalysed by aconitate hydratase A / 2-methylisocitrate dehydratase: citB.
Step 3: Isocitrate => 2-Oxoglutarate. Isocitrate + NADP+ <=> Oxalosuccinate + NADPH + H+ (R01899, EC 1.1.1.42). Catalysed by isocitrate dehydrogenase: icd (BGLY_3448). Then: Oxalosuccinate <=> 2-Oxoglutarate + CO2 (R00268, EC 1.1.1.42). Catalysed by isocitrate dehydrogenase: icd. Alternatively: Isocitrate + NADP+ <=> 2-Oxoglutarate + CO2 + NADPH + H+ (R00267, EC 1.1.1.42). Catalysed by isocitrate dehydrogenase: icd.

[Proline biosynthesis, glutamate => proline (module M00015, complete in this genome)]
Step 1: L-Glutamate => L-Glutamyl 5-phosphate. ATP + L-Glutamate <=> ADP + L-Glutamyl 5-phosphate (R00239, EC 2.7.2.11). Catalysed by glutamate 5-kinase: proB1 (BGLY_1403), proB2 (BGLY_2297).
Step 2: L-Glutamyl 5-phosphate => L-Glutamate 5-semialdehyde. L-Glutamate 5-semialdehyde + Orthophosphate + NADP+ <=> L-Glutamyl 5-phosphate + NADPH + H+ (R03313, EC 1.2.1.41). Catalysed by glutamate-5-semialdehyde dehydrogenase: proA1 (BGLY_1404), BGLY_2298.
Step 3: L-Glutamate 5-semialdehyde => (S)-1-Pyrroline-5-carboxylate. L-Glutamate 5-semialdehyde <=> (S)-1-Pyrroline-5-carboxylate + H2O (R03314). Non-enzymatic.
Step 4: (S)-1-Pyrroline-5-carboxylate => L-Proline. L-Proline + NADP+ <=> (S)-1-Pyrroline-5-carboxylate + NADPH + H+ (R01251, EC 1.5.1.2). Catalysed by pyrroline-5-carboxylate reductase: BGLY_1384, proH (BGLY_2296), BGLY_2823.

[Arginine biosynthesis, ornithine => arginine (module M00844, complete in this genome)]
Step 1: Carbamoyl phosphate + L-Ornithine => L-Citrulline. Carbamoyl phosphate + L-Ornithine <=> Orthophosphate + L-Citrulline (R01398, EC 2.1.3.3). Catalysed by ornithine carbamoyltransferase: argF (BGLY_1240), arcB (BGLY_4553).
Step 2: L-Citrulline + L-Aspartate => N-(L-Arginino)succinate. ATP + L-Citrulline + L-Aspartate <=> AMP + Diphosphate + N-(L-Arginino)succinate (R01954, EC 6.3.4.5). Catalysed by argininosuccinate synthase: argG (BGLY_3470).
Step 3: N-(L-Arginino)succinate => L-Arginine + Fumarate. N-(L-Arginino)succinate <=> Fumarate + L-Arginine (R01086, EC 4.3.2.1). Catalysed by argininosuccinate lyase: argH (BGLY_3469).

[Cysteine biosynthesis, serine => cysteine (module M00021, complete in this genome)]
Step 1: L-Serine => O-Acetyl-L-serine. L-Serine + Acetyl-CoA <=> O-Acetyl-L-serine + CoA (R00586, EC 2.3.1.30). Catalysed by serine O-acetyltransferase: cysE (BGLY_0102), BGLY_1038.
Step 2: O-Acetyl-L-serine + Hydrogen sulfide => L-Cysteine. O-Acetyl-L-serine + Hydrogen sulfide <=> L-Cysteine + Acetate (R00897, EC 2.5.1.47). Catalysed by cysteine synthase: cysK (BGLY_0081), ytkP (BGLY_3544).

[Lysine biosynthesis, succinyl-DAP pathway, aspartate => lysine (module M00016, partly present)]
Step 1: L-Aspartate => 4-Phospho-L-aspartate. Reaction R00480 (yclM, dapG, lysC), as in step 1 of module M00525.
Step 2: 4-Phospho-L-aspartate => L-Aspartate 4-semialdehyde. Reaction R02291 (asd), as in step 2 of module M00525.
Step 3: L-Aspartate 4-semialdehyde => (2S,4S)-4-Hydroxy-2,3,4,5-tetrahydrodipicolinate. Reaction R10147 (dapA, BGLY_4096), as in step 3 of module M00525.
Step 4: (2S,4S)-4-Hydroxy-2,3,4,5-tetrahydrodipicolinate => 2,3,4,5-Tetrahydrodipicolinate. Reaction R04198 (dapB), as in step 4 of module M00525. Alternatively: Reaction R04199 (dapB), as in step 4 of module M00525.
Step 5: 2,3,4,5-Tetrahydrodipicolinate => N-Succinyl-2-L-amino-6-oxoheptanedioate. Reaction R04365. No gene is listed for this step.
Step 6: N-Succinyl-2-L-amino-6-oxoheptanedioate => N-Succinyl-LL-2,6-diaminoheptanedioate. N-Succinyl-LL-2,6-diaminoheptanedioate + 2-Oxoglutarate <=> N-Succinyl-2-L-amino-6-oxoheptanedioate + L-Glutamate (R04475, EC 2.6.1.17). Catalysed by acetylornithine/N-succinyldiaminopimelate aminotransferase: BGLY_1237.
Step 7: N-Succinyl-LL-2,6-diaminoheptanedioate => LL-2,6-Diaminoheptanedioate. N-Succinyl-LL-2,6-diaminoheptanedioate + H2O <=> Succinate + LL-2,6-Diaminoheptanedioate (R02734, EC 3.5.1.18). Catalysed by succinyl-diaminopimelate desuccinylase: BGLY_3546.
Step 8: LL-2,6-Diaminoheptanedioate => meso-2,6-Diaminoheptanedioate. Reaction R02735 (dapF), as in step 8 of module M00525.
Step 9: meso-2,6-Diaminoheptanedioate => L-Lysine. Reaction R00451 (lysA), as in step 9 of module M00525.

[Tryptophan biosynthesis, chorismate => tryptophan (module M00023, partly present)]
Step 1: Chorismate => Anthranilate. Chorismate + Ammonia <=> Anthranilate + Pyruvate + H2O (R00985, EC 4.1.3.27). Catalysed by anthranilate synthase component I: trpE (BGLY_2678). Alternatively: Chorismate + L-Glutamine <=> Anthranilate + Pyruvate + L-Glutamate (R00986, EC 4.1.3.27). Catalysed by anthranilate synthase component I: trpE.
Step 2: Anthranilate => N-(5-Phospho-D-ribosyl)anthranilate. N-(5-Phospho-D-ribosyl)anthranilate + Diphosphate <=> Anthranilate + 5-Phospho-alpha-D-ribose 1-diphosphate (R01073, EC 2.4.2.18). Catalysed by anthranilate phosphoribosyltransferase: trpD (BGLY_2677).
Step 3: N-(5-Phospho-D-ribosyl)anthranilate <=> 1-(2-Carboxyphenylamino)-1-deoxy-D-ribulose 5-phosphate (R03509, EC 5.3.1.24). Catalysed by phosphoribosylanthranilate isomerase: BGLY_2675.
Step 4: 1-(2-Carboxyphenylamino)-1-deoxy-D-ribulose 5-phosphate => Indoleglycerol phosphate. 1-(2-Carboxyphenylamino)-1-deoxy-D-ribulose 5-phosphate <=> Indoleglycerol phosphate + CO2 + H2O (R03508, EC 4.1.1.48). Catalysed by indole-3-glycerol phosphate synthase: BGLY_2676.
Step 5: Indoleglycerol phosphate => L-Tryptophan. L-Serine + Indoleglycerol phosphate <=> L-Tryptophan + D-Glyceraldehyde 3-phosphate + H2O (R02722, EC 4.2.1.20). Catalysed by tryptophan synthase alpha chain: trpA (BGLY_2673); tryptophan synthase beta chain: trpB (BGLY_2674).

[Phenylalanine biosynthesis, chorismate => phenylpyruvate => phenylalanine (module M00024, partly present)]
Step 1: Chorismate <=> Prephenate (R01715, EC 5.4.99.5). Catalysed by chorismate mutase: aroH (BGLY_2679); chorismate mutase: BGLY_3246; 3-deoxy-7-phosphoheptulonate synthase / chorismate mutase: aroA2.
Step 2: Prephenate => Phenylpyruvate. Prephenate <=> Phenylpyruvate + H2O + CO2 (R01373, EC 4.2.1.51). Catalysed by prephenate dehydratase: pheA (BGLY_3245).
Step 3: Phenylpyruvate => L-Phenylalanine. L-Phenylalanine + 2-Oxoglutarate <=> Phenylpyruvate + L-Glutamate (R00694, EC 2.6.1.1, 2.6.1.9). Catalysed by aspartate aminotransferase: aspB (BGLY_2646); histidinol-phosphate aminotransferase: hisC.

[Tyrosine biosynthesis, chorismate => HPP => tyrosine (module M00025, partly present)]
Step 1: Chorismate => Prephenate. Reaction R01715 (aroH, BGLY_3246, aroA2), as in step 1 of module M00024.
Step 2: Prephenate => 3-(4-Hydroxyphenyl)pyruvate. Prephenate + NAD+ <=> 3-(4-Hydroxyphenyl)pyruvate + CO2 + NADH + H+ (R01728, EC 1.3.1.12). Catalysed by prephenate dehydrogenase: tyrA (BGLY_2671).
Step 3: 3-(4-Hydroxyphenyl)pyruvate => L-Tyrosine. L-Tyrosine + 2-Oxoglutarate <=> 3-(4-Hydroxyphenyl)pyruvate + L-Glutamate (R00734, EC 2.6.1.1, 2.6.1.9). Catalysed by aspartate aminotransferase: aspB; histidinol-phosphate aminotransferase: hisC.

[Isoleucine biosynthesis, pyruvate => 2-oxobutanoate (module M00535, partly present)]
Step 1: Pyruvate => (R)-2-Methylmalate. Reaction R07399. No gene is listed for this step.
Step 2: (R)-2-Methylmalate => 2-Methylmaleate. (R)-2-Methylmalate <=> 2-Methylmaleate + H2O (R03896, EC 4.2.1.35). Catalysed by 3-isopropylmalate/(R)-2-methylmalate dehydratase large subunit: leuC (BGLY_3284); 3-isopropylmalate/(R)-2-methylmalate dehydratase small subunit: leuD (BGLY_3283).
Step 3: 2-Methylmaleate => D-erythro-3-Methylmalate. 2-Methylmaleate + H2O <=> D-erythro-3-Methylmalate (R03898, EC 4.2.1.35). Catalysed by 3-isopropylmalate/(R)-2-methylmalate dehydratase large subunit: leuC; 3-isopropylmalate/(R)-2-methylmalate dehydratase small subunit: leuD.
Step 4: D-erythro-3-Methylmalate => 2-Oxobutanoate. 2-Oxobutanoate + CO2 + NADH + H+ <=> D-erythro-3-Methylmalate + NAD+ (R00994, EC 1.1.1.85). Catalysed by 3-isopropylmalate dehydrogenase: leuB (BGLY_3285).

[Further reactions]
N-Acetyl-L-citrulline => L-Citrulline. N-Acetyl-L-citrulline + H2O <=> Acetate + L-Citrulline (R09107, EC 3.5.1.16). Catalysed by acetylornithine deacetylase: yodQ.
L-Threonine => 2-Oxobutanoate. L-Threonine <=> 2-Oxobutanoate + Ammonia (R00996, EC 4.3.1.19). Catalysed by threonine dehydratase: ilvA (BGLY_2567).
L-Arginine => L-Ornithine + Urea. L-Arginine + H2O <=> L-Ornithine + Urea (R00551, EC 3.5.3.1). Catalysed by arginase: BGLY_0177, rocF (BGLY_0434).
O-Phospho-L-homoserine => L-Threonine. O-Phospho-L-homoserine + H2O <=> L-Threonine + Orthophosphate (R01466, EC 4.2.3.1). Catalysed by threonine synthase: thrC (BGLY_3794).
L-Arogenate => L-Phenylalanine. L-Arogenate <=> L-Phenylalanine + H2O + CO2 (R00691, EC 4.2.1.51). Catalysed by prephenate dehydratase: pheA.
D-Ribose 5-phosphate => 5-Phospho-alpha-D-ribose 1-diphosphate. ATP + D-Ribose 5-phosphate <=> AMP + 5-Phospho-alpha-D-ribose 1-diphosphate (R01049, EC 2.7.6.1). Catalysed by ribose-phosphate pyrophosphokinase: prs (BGLY_0059).
L-Aspartate 4-semialdehyde => L-2,4-Diaminobutanoate. L-Glutamate + L-Aspartate 4-semialdehyde <=> 2-Oxoglutarate + L-2,4-Diaminobutanoate (R06977, EC 2.6.1.76). Catalysed by diaminobutyrate-2-oxoglutarate transaminase: BGLY_1214.
Pyruvate => Oxaloacetate. ATP + Pyruvate + HCO3- <=> ADP + Orthophosphate + Oxaloacetate (R00344, EC 6.4.1.1). Catalysed by pyruvate carboxylase: pyc (BGLY_1695).
3-Methyl-2-oxobutanoic acid => alpha-Isopropylmalate. alpha-Isopropylmalate + CoA <=> Acetyl-CoA + 3-Methyl-2-oxobutanoic acid + H2O (R01213, EC 2.3.3.13). Catalysed by 2-isopropylmalate synthase: BGLY_2574, leuA (BGLY_3286).
alpha-Isopropylmalate => (2R,3S)-3-Isopropylmalate. (2R,3S)-3-Isopropylmalate <=> alpha-Isopropylmalate (R10170, EC 4.2.1.33). Catalysed by 3-isopropylmalate/(R)-2-methylmalate dehydratase large subunit: leuC; 3-isopropylmalate/(R)-2-methylmalate dehydratase small subunit: leuD.
(2R,3S)-3-Isopropylmalate => 4-Methyl-2-oxopentanoate. (2R,3S)-3-Isopropylmalate + NAD+ <=> 4-Methyl-2-oxopentanoate + CO2 + NADH + H+ (R10052, EC 1.1.1.85). Catalysed by 3-isopropylmalate dehydrogenase: leuB.
L-Aspartate <=> Oxaloacetate. L-Aspartate + 2-Oxoglutarate <=> Oxaloacetate + L-Glutamate (R00355, EC 2.6.1.1). Catalysed by aspartate aminotransferase: aspB.
L-Aspartate => L-Asparagine. ATP + L-Aspartate + L-Glutamine + H2O <=> AMP + Diphosphate + L-Asparagine + L-Glutamate (R00578, EC 6.3.5.4). Catalysed by asparagine synthase (glutamine-hydrolysing): asnO (BGLY_1202), asnB (BGLY_3603).
L-Glutamate => L-Glutamine. ATP + L-Glutamate + Ammonia <=> ADP + Orthophosphate + L-Glutamine (R00253, EC 6.3.1.2). Catalysed by glutamine synthetase: glnA (BGLY_2196).
L-Glutamine => L-Glutamate. 2 L-Glutamate + NADP+ <=> L-Glutamine + 2-Oxoglutarate + NADPH + H+ (R00114, EC 1.4.1.13). Catalysed by glutamate synthase (NADPH) large chain: gltA (BGLY_2285); glutamate synthase (NADPH) small chain: gltB (BGLY_2286).
Glycine <=> L-Serine. 5,10-Methylenetetrahydrofolate + Glycine + H2O <=> Tetrahydrofolate + L-Serine (R00945, EC 2.1.2.1). Catalysed by glycine hydroxymethyltransferase: glyA (BGLY_4340).
L-Serine => Pyruvate. L-Serine <=> Pyruvate + Ammonia (R00220, EC 4.3.1.17, 4.3.1.19). Catalysed by L-serine dehydratase: sdaAB (BGLY_1801), sdaAA (BGLY_1802); threonine dehydratase: ilvA.
(S)-1-Pyrroline-5-carboxylate => L-Proline. L-Proline + NAD+ <=> (S)-1-Pyrroline-5-carboxylate + NADH + H+ (R01248, EC 1.5.1.2). Catalysed by pyrroline-5-carboxylate reductase: BGLY_1384, proH, BGLY_2823.
O-Phospho-L-serine => L-Cysteine. O-Phospho-L-serine + Hydrogen sulfide <=> L-Cysteine + Orthophosphate (R07274, EC 2.5.1.47). Catalysed by cysteine synthase: cysK, ytkP.
L-Histidinol => L-Histidine. L-Histidinol + 2 NAD+ + H2O <=> L-Histidine + 2 NADH + 2 H+ (R01158, EC 1.1.1.23). Catalysed by histidinol dehydrogenase: hisD.
L-Leucine <=> 4-Methyl-2-oxopentanoate. L-Leucine + 2-Oxoglutarate <=> 4-Methyl-2-oxopentanoate + L-Glutamate (R01090, EC 2.6.1.42). Catalysed by branched-chain amino acid aminotransferase: BGLY_3290, ilvK.

[Modules complete in this genome]
Valine/isoleucine biosynthesis, pyruvate => valine / 2-oxobutanoate => isoleucine (M00019)
Serine biosynthesis, glycerate-3P => serine (M00020)
Cysteine biosynthesis, serine => cysteine (M00021)
Shikimate pathway, phosphoenolpyruvate + erythrose-4P => chorismate (M00022)
Histidine biosynthesis, PRPP => histidine (M00026)
Ornithine biosynthesis, glutamate => ornithine (M00028)
Formaldehyde assimilation, ribulose monophosphate pathway (M00345)
Citrate cycle, first carbon oxidation, oxaloacetate => 2-oxoglutarate (M00010)
Glycolysis, core module involving three-carbon compounds (M00002)
PRPP biosynthesis, ribose-5P => PRPP (M00005)
Lysine biosynthesis, acetyl-DAP pathway, aspartate => lysine (M00525)
Pentose phosphate pathway, non-oxidative phase, fructose-6P => ribose-5P (M00007)
Proline biosynthesis, glutamate => proline (M00015)
Methionine biosynthesis, aspartate => homoserine => methionine (M00017)
Threonine biosynthesis, aspartate => homoserine => threonine (M00018)
Isoleucine biosynthesis, threonine => 2-oxobutanoate => isoleucine (M00570)
Leucine biosynthesis, 2-oxoisovalerate => 2-oxoisocaproate (M00432)
Cysteine biosynthesis, methionine => cysteine (M00609)
Arginine biosynthesis, ornithine => arginine (M00844)
